Bisphenol degradation in Legionella pneumophila subsp. pneumophila (strain Philadelphia 1 / ATCC 33152 / DSM 7513)
Subsystem of Path2Models BMID000000140877, a genome-scale metabolic model of Legionella pneumophila subsp. pneumophila (strain Philadelphia 1 / ATCC 33152 / DSM 7513). It holds 2 reactions and 3 genes.
The model assigns no subsystems; reactions are grouped by the KEGG pathway of their KEGG reaction, so a group may be only a fragment of its pathway. Arrows are two-way because the pipeline did not curate directions.

reaction | equation | compartment | EC | gene rule | PMID
MNXR16966_i: R06885 | H2O + 4,4'-dihydroxy-alpha-methylstilbene ⇌ 1,2-bis(4-hydroxyphenyl)propan-2-ol | intracellular | 4.2.1.- | lpg0360 | -
MNXR16972_i: R06891 | H(+) + NADH(2-) + 4'-hydroxyacetophenone ⇌ 4-(1-hydroxyethyl)phenol + NAD(+) | intracellular | 1.1.1.- | lpg2250 or lpg2767 | -